De Novo Triacylglycerol Biosynthesis TG(14:1(9Z)/14:1(9Z)/16:1(9Z)) (SMP0073090, PW074106)

Organism: Bos taurus
Category: Metabolite Pathway / Metabolic
Propagated by homology from SMP0020780

Description
A triglyceride (TG, triacylglycerol, TAG, or triacylglyceride) is an ester derived from glycerol and three fatty acids. Triglycerides are the main constituents of body fat in humans and other animals, as well as vegetable fat. They are also present in the blood to enable the bidirectional transference of adipose fat and blood glucose from the liver, and are a major component of human skin oils (Wikipedia). De novo biosynthesis of triglycerides is also known as the phosphatidic acid pathway, and it is mainly associated with the liver and adipose tissue. All membrane-localized enzymes are coloured dark green in the image. First, dihydroxyacetone phosphate (or glycerone phosphate) from glycolysis is used by the cytosolic enzyme glycerol-3-phosphate dehydrogenase [NAD(+)] to synthesize sn-glycerol 3-phosphate. Second, the mitochondrial outer membrane enzyme glycerol-3-phosphate acyltransferase esterifies an acyl-group to the sn-1 position of sn-glycerol 3-phosphate to form 1-acyl-sn-glycerol 3-phosphate (lysophosphatidic acid or LPA). The next three steps are localized to the endoplasmic reticulum membrane. The enzyme 1-acyl-sn-glycerol-3-phosphate acyltransferase converts LPA into phosphatidic acid (1,2-diacyl-sn-glycerol 3-phosphate) by esterifying an acyl-group to the sn-2 position of the glycerol backbone. Next, magnesium-dependent phosphatidate phosphatase catalyzes the conversion of phosphatidic acid into diacylglycerol. Last, the enzyme diacylglycerol O-acyltransferase synthesizes triacylglycerol from diacylglycerol and a fatty acyl-CoA.

Reactions and transport
1. NADH + Dihydroxyacetone phosphate + Hydrogen Ion => NAD + Glycerol 3-phosphate; catalysed by Glycerol-3-phosphate dehydrogenase [NAD(+)], cytoplasmic (GPD1)
2. Myristoleoyl-CoA + Glycerol 3-phosphate => Coenzyme A + LPA(14:1(9Z)/0:0); catalysed by Dihydroxyacetone phosphate acyltransferase (GNPAT)
3. Transport: LPA(14:1(9Z)/0:0) [Mitochondrial Outer Membrane] => LPA(14:1(9Z)/0:0) [Endoplasmic Reticulum Membrane]
4. Myristoleoyl-CoA + LPA(14:1(9Z)/0:0) => Coenzyme A + PA(14:1(9Z)/14:1(9Z)); catalysed by 1-acyl-sn-glycerol-3-phosphate acyltransferase alpha (AGPAT1)
5. Water + PA(14:1(9Z)/14:1(9Z)) => DG(14:1(9Z)/14:1(9Z)/0:0) + Phosphate; catalysed by Lipin 1 (LPIN1)
6. DG(14:1(9Z)/14:1(9Z)/0:0) + Palmitoleyl-CoA => TG(14:1(9Z)/14:1(9Z)/16:1(9Z)) + Coenzyme A; catalysed by Diacylglycerol O-acyltransferase 1 (DGAT1)

Linked pathways
Glycolysis via Dihydroxyacetone phosphate

Proteins
Glycerol-3-phosphate dehydrogenase [NAD(+)], cytoplasmic (GPD1, Q5EA88); Dihydroxyacetone phosphate acyltransferase (GNPAT, A4IF87); Lipin 1 (LPIN1, E1BPE8); Diacylglycerol O-acyltransferase 1 (DGAT1, Q8MK44); 1-acyl-sn-glycerol-3-phosphate acyltransferase alpha (AGPAT1, Q95JH2)

Metabolites
Coenzyme A; DG(14:1(9Z)/14:1(9Z)/0:0); Dihydroxyacetone phosphate; Glycerol 3-phosphate; Hydrogen Ion; LPA(14:1(9Z)/0:0); Myristoleoyl-CoA; NAD; NADH; PA(14:1(9Z)/14:1(9Z)); Palmitoleyl-CoA; Phosphate; TG(14:1(9Z)/14:1(9Z)/16:1(9Z)); Water

References
PMID 8944226, PMID 16305752, PMID 11860120, PMID 19393038, PMID 11827942, PMID 12077321